A KEGG organism pathway
Organism: Pseudomonas aeruginosa B18 (Prokaryotes > Bacteria > other Gammaproteobacteria > Pseudomonas)
Genes are placed on KEGG's reference pathway by orthology. The organism may not use every step.

Reaction sequence 1
1. D-Glucose 1-phosphate => dTDP-glucose. dTTP + D-Glucose 1-phosphate <=> Diphosphate + dTDP-glucose (R02328, EC 2.7.7.24). Catalysed by glucose-1-phosphate thymidylyltransferase: B18_10010.
2. dTDP-glucose => dTDP-4-oxo-6-deoxy-D-glucose. dTDP-glucose <=> dTDP-4-oxo-6-deoxy-D-glucose + H2O (R06513, EC 4.2.1.46). Catalysed by dTDP-glucose 4,6-dehydratase: B18_10020.
3. dTDP-4-oxo-6-deoxy-D-glucose <=> dTDP-4-dehydro-beta-L-rhamnose (R06514, EC 5.1.3.13). Catalysed by dTDP-4-dehydrorhamnose 3,5-epimerase: B18_10005.
4. dTDP-4-dehydro-beta-L-rhamnose => dTDP-L-rhamnose. dTDP-L-rhamnose + NADP+ <=> dTDP-4-dehydro-beta-L-rhamnose + NADPH + H+ (R02777, EC 1.1.1.133). Catalysed by dTDP-4-dehydrorhamnose reductase: B18_10015, B18_03450.

Further reactions
  D-Glucose 1-phosphate <=> D-Glucose 6-phosphate (R08639, EC 5.4.2.2). Catalysed by phosphomannomutase / phosphoglucomutase: B18_09185.
  1D-myo-Inositol 3-phosphate => myo-Inositol. 1D-myo-Inositol 3-phosphate + H2O <=> myo-Inositol + Orthophosphate (R01187, EC 3.1.3.25). Catalysed by myo-inositol-1(or 4)-monophosphatase: B18_02105.
  D-Glucose => D-Glucose 6-phosphate. ATP + D-Glucose <=> ADP + D-Glucose 6-phosphate (R00299, EC 2.7.1.2). Catalysed by glucokinase: B18_28935.

Compounds on the reference map, across all species
D-Glucose; D-Glucose 6-phosphate; D-Glucose 1-phosphate; myo-Inositol; Streptomycin; dTDP-4-dehydro-beta-L-rhamnose; 2,4,6/3,5-Pentahydroxycyclohexanone; dTDP-glucose; Streptidine 6-phosphate; Streptomycin 6-phosphate; 1-Amino-1-deoxy-scyllo-inositol; Dihydrostreptomycin 6-phosphate; 1-Amino-1-deoxy-scyllo-inositol 4-phosphate; 1-Guanidino-1-deoxy-scyllo-inositol 4-phosphate; 1D-1-Guanidino-3-amino-1,3-dideoxy-scyllo-inositol; dTDP-L-rhamnose; dTDP-L-dihydrostreptose; 1D-myo-Inositol 3-phosphate; 1-Guanidino-1-deoxy-scyllo-inositol; 1D-1-Guanidino-1-deoxy-3-dehydro-scyllo-inositol; O-(1->4)-alpha-L-Dihydrostreptosyl-streptidine 6-phosphate; NDP-N-methyl-L-glucosamine; N1-Amidinostreptamine 6-phosphate; dTDP-4-oxo-6-deoxy-D-glucose

Name of this pathway: Streptomycin biosynthesis - Pseudomonas aeruginosa B18
KEGG pathway sech00521
Class: Metabolism > Biosynthesis of other secondary metabolites

Streptomycin is an aminocyclitol-aminoglycoside antibiotic produced by Streptomyces griseus. Streptomycin consists of aminocyclitol (streptidine), 6-deoxyhexose (streptose), and N-methyl-L-glucosamine moieties, which are formed by independent biosynthetic pathways. All of the moieties are derived from D-glucose. The streptidine moiety is synthesized via myo-inositol, which is then oxidized at C-1 and transaminated to give scyllo-inosamine. After phosphorylation, the compound is transamidinated by arginine. The same procedure is repeated at the C-3 position. The streptose moiety is made from D-glucose via a dTDP-glucose pathway. The exact biosynthetic route for the N-methyl-L-glucosamine moiety is unknown, though the biosynthetic gene cluster have been proposed.

Modules complete in this genome
  dTDP-L-Rha biosynthesis, Glc-1P => dTDP-L-Rha (M00793)

Related pathways
  Polyketide sugar unit biosynthesis
